A KEGG organism pathway
Organism: Actinoalloteichus sp. GBA129-24 (Prokaryotes > Bacteria > Actinomycetota > Actinoalloteichus) (part 3 of 3)
Projected from a reference pathway through KEGG orthologs, so not all of it need apply to this organism.

Further reactions
L-Homocysteine <=> L-Methionine. 5-Methyltetrahydropteroyltri-L-glutamate + L-Homocysteine <=> Tetrahydropteroyltri-L-glutamate + L-Methionine (R04405, EC 2.1.1.14). Catalysed by 5-methyltetrahydropteroyltriglutamate--homocysteine methyltransferase: UA75_11405.
L-Homocysteine <=> L-Methionine. S-Methyl-L-methionine + L-Homocysteine <=> 2 L-Methionine (R11063, EC 2.1.1.10). Catalysed by homocysteine S-methyltransferase: UA75_12375.
D-Glycerate <=> 2-Phospho-D-glycerate. D-Glycerate + ATP <=> 2-Phospho-D-glycerate + ADP (R08572, EC 2.7.1.165). Catalysed by glycerate 2-kinase: UA75_22280, UA75_25585.
2-Phospho-D-glycerate <=> Phosphoenolpyruvate. 2-Phospho-D-glycerate <=> Phosphoenolpyruvate + H2O (R00658, EC 4.2.1.11). Catalysed by enolase 1/2/3: UA75_03830.
2-Phospho-D-glycerate <=> 3-Phospho-D-glycerate (R01518, EC 5.4.2.11). Catalysed by 2,3-bisphosphoglycerate-dependent phosphoglycerate mutase: UA75_02240, UA75_09695.
Ammonia <=> L-Glutamine. L-Glutamine + H2O <=> L-Glutamate + Ammonia (R00256, EC 3.5.1.2, 6.3.5.5). Catalysed by carbamoyl-phosphate synthase large subunit: UA75_12290, UA75_17690; carbamoyl-phosphate synthase small subunit: UA75_12285; phosphoribosylformylglycinamidine synthase subunit PurQ / glutaminase: UA75_29785.
L-Proline <=> (S)-1-Pyrroline-5-carboxylate. L-Proline + NAD+ <=> (S)-1-Pyrroline-5-carboxylate + NADH + H+ (R01248, EC 1.5.1.2). Catalysed by pyrroline-5-carboxylate reductase: UA75_02270.
L-Proline <=> (S)-1-Pyrroline-5-carboxylate. L-Proline + NADP+ <=> (S)-1-Pyrroline-5-carboxylate + NADPH + H+ (R01251, EC 1.5.1.2). Catalysed by pyrroline-5-carboxylate reductase: UA75_02270.
L-Proline <=> (S)-1-Pyrroline-5-carboxylate. L-Proline + Quinone <=> (S)-1-Pyrroline-5-carboxylate + Hydroquinone (R01253, EC 1.5.5.2). Catalysed by proline dehydrogenase: UA75_02265.
ATP + Glycerol <=> ADP + sn-Glycerol 3-phosphate (R00847, EC 2.7.1.30). Catalysed by glycerol kinase: UA75_27570.
Links sn-Glycerol 3-phosphate and Glycerol. sn-Glycerol 3-phosphate + H2O <=> Glycerol + Orthophosphate (R00841, EC 3.1.3.21). Catalysed by glycerol-1-phosphatase: UA75_22035.
Links D-Glyceraldehyde and D-Glycerate. D-Glyceraldehyde + NAD+ + H2O <=> D-Glycerate + NADH + H+ (R01752, EC 1.2.1.3). Catalysed by aldehyde dehydrogenase (NAD+): UA75_07935, UA75_13660, UA75_14970, UA75_27945.
Phosphatidate <=> CDP-diacylglycerol. CTP + Phosphatidate <=> Diphosphate + CDP-diacylglycerol (R01799, EC 2.7.7.41). Catalysed by phosphatidate cytidylyltransferase: UA75_08930.
Phosphatidate <=> 1-Acyl-sn-glycerol 3-phosphate. Phosphatidate + CoA <=> 1-Acyl-sn-glycerol 3-phosphate + Acyl-CoA (R02241, EC 2.3.1.51). Catalysed by 1-acyl-sn-glycerol-3-phosphate acyltransferase: UA75_08335, UA75_10045, UA75_25405.
Links Triacylglycerol and 1,2-Diacyl-sn-glycerol. Triacylglycerol + CoA <=> 1,2-Diacyl-sn-glycerol + Acyl-CoA (R02251, EC 2.3.1.20). Catalysed by wax synthase / diacylglycerol O-acyltransferase: UA75_27080.
ADP <=> ATP. ATP + NDP <=> ADP + Nucleoside triphosphate (R00331, EC 2.7.4.6). Catalysed by nucleoside-diphosphate kinase: UA75_08120.
L-Ornithine <=> L-Glutamate 5-semialdehyde. L-Ornithine + 2-Oxoglutarate <=> L-Glutamate 5-semialdehyde + L-Glutamate (R00667, EC 2.6.1.13). Catalysed by ornithine--oxo-acid transaminase: UA75_24135.
L-Glutamate 5-semialdehyde <=> L-Glutamyl 5-phosphate. L-Glutamate 5-semialdehyde + Orthophosphate + NADP+ <=> L-Glutamyl 5-phosphate + NADPH + H+ (R03313, EC 1.2.1.41). Catalysed by glutamate-5-semialdehyde dehydrogenase: UA75_08215.
N-Acetyl-L-glutamate 5-semialdehyde <=> N-Acetyl-L-glutamate 5-phosphate. N-Acetyl-L-glutamate 5-semialdehyde + Orthophosphate + NADP+ <=> N-Acetyl-L-glutamate 5-phosphate + NADPH + H+ (R03443, EC 1.2.1.38). Catalysed by N-acetyl-gamma-glutamyl-phosphate reductase: UA75_22110.
sn-Glycerol 3-phosphate <=> Glycerone phosphate. sn-Glycerol 3-phosphate + NAD+ <=> Glycerone phosphate + NADH + H+ (R00842, EC 1.1.1.94). Catalysed by glycerol-3-phosphate dehydrogenase (NAD(P)+): UA75_26395.
sn-Glycerol 3-phosphate <=> Glycerone phosphate. sn-Glycerol 3-phosphate + NADP+ <=> Glycerone phosphate + NADPH + H+ (R00844, EC 1.1.1.94). Catalysed by glycerol-3-phosphate dehydrogenase (NAD(P)+): UA75_26395.
sn-Glycerol 3-phosphate <=> Glycerone phosphate. sn-Glycerol 3-phosphate + FAD <=> Glycerone phosphate + FADH2 (R00848, EC 1.1.5.3). Catalysed by glycerol-3-phosphate dehydrogenase: UA75_27560.
D-Ribulose 5-phosphate <=> D-Xylulose 5-phosphate (R01529, EC 5.1.3.1). Catalysed by ribulose-phosphate 3-epimerase: UA75_12380.
2-Polyprenyl-6-methoxy-1,4-benzoquinone <=> 2-Polyprenyl-3-methyl-6-methoxy-1,4-benzoquinone. 2-Polyprenyl-6-methoxy-1,4-benzoquinone + S-Adenosyl-L-methionine <=> 2-Polyprenyl-3-methyl-6-methoxy-1,4-benzoquinone + S-Adenosyl-L-homocysteine (R08774). Catalysed by demethylmenaquinone methyltransferase / 2-methoxy-6-polyprenyl-1,4-benzoquinol methylase: UA75_02555.
D-Fructose 6-phosphate <=> D-Fructose 1,6-bisphosphate. ATP + D-Fructose 6-phosphate <=> ADP + D-Fructose 1,6-bisphosphate (R00756, EC 2.7.1.11). Catalysed by ATP-dependent phosphofructokinase / diphosphate-dependent phosphofructokinase: UA75_25395.
D-Fructose 1,6-bisphosphate <=> Glycerone phosphate + D-Glyceraldehyde 3-phosphate (R01068, EC 4.1.2.13). Catalysed by fructose-bisphosphate aldolase, class II: UA75_20320, UA75_29990.
D-Glyceraldehyde 3-phosphate <=> Glycerone phosphate (R01015, EC 5.3.1.1). Catalysed by triosephosphate isomerase (TIM): UA75_12440.
D-Glyceraldehyde 3-phosphate <=> 3-Phospho-D-glyceroyl phosphate. D-Glyceraldehyde 3-phosphate + Orthophosphate + NAD+ <=> 3-Phospho-D-glyceroyl phosphate + NADH + H+ (R01061, EC 1.2.1.12). Catalysed by glyceraldehyde 3-phosphate dehydrogenase (phosphorylating): UA75_12430.
D-Glyceraldehyde 3-phosphate + D-Fructose 6-phosphate <=> D-Erythrose 4-phosphate + D-Xylulose 5-phosphate. D-Fructose 6-phosphate + D-Glyceraldehyde 3-phosphate <=> D-Erythrose 4-phosphate + D-Xylulose 5-phosphate (R01067, EC 2.2.1.1). Catalysed by transketolase: UA75_12500, UA75_19150.
D-Glyceraldehyde 3-phosphate + Sedoheptulose 7-phosphate <=> D-Xylulose 5-phosphate + D-Ribose 5-phosphate. Sedoheptulose 7-phosphate + D-Glyceraldehyde 3-phosphate <=> D-Ribose 5-phosphate + D-Xylulose 5-phosphate (R01641, EC 2.2.1.1). Catalysed by transketolase: UA75_12500, UA75_19150.
D-Ribose 5-phosphate <=> 5-Phospho-alpha-D-ribose 1-diphosphate. ATP + D-Ribose 5-phosphate <=> AMP + 5-Phospho-alpha-D-ribose 1-diphosphate (R01049, EC 2.7.6.1). Catalysed by ribose-phosphate pyrophosphokinase: UA75_03730.
D-Ribose 5-phosphate <=> D-Ribulose 5-phosphate (R01056, EC 5.3.1.6). Catalysed by ribose 5-phosphate isomerase B: UA75_07955, UA75_17630, UA75_20475.
D-Glyceraldehyde 3-phosphate + Sedoheptulose 7-phosphate <=> D-Erythrose 4-phosphate + D-Fructose 6-phosphate. Sedoheptulose 7-phosphate + D-Glyceraldehyde 3-phosphate <=> D-Erythrose 4-phosphate + D-Fructose 6-phosphate (R08575, EC 2.2.1.2). Catalysed by transaldolase: UA75_12495.
D-Fructose 6-phosphate <=> D-Fructose 1,6-bisphosphate. D-Fructose 1,6-bisphosphate + H2O <=> D-Fructose 6-phosphate + Orthophosphate (R00762, EC 3.1.3.11). Catalysed by fructose-1,6-bisphosphatase II: UA75_04235.
D-Fructose 6-phosphate <=> D-Fructose 1,6-bisphosphate. Diphosphate + D-Fructose 6-phosphate <=> Orthophosphate + D-Fructose 1,6-bisphosphate (R00764, EC 2.7.1.90). Catalysed by ATP-dependent phosphofructokinase / diphosphate-dependent phosphofructokinase: UA75_25395.
NDP-2-amino-4-oxo-2,6-dideoxy-D-galactose <=> NDP-2-amino-2,6-dideoxy-D-galactose (R11433). Catalysed by NDP-hexose 4-ketoreductase: UA75_16835.
L-2-Aminoadipate <=> 2-Oxoadipate. L-2-Aminoadipate + 2-Oxoglutarate <=> 2-Oxoadipate + L-Glutamate (R01939, EC 2.6.1.39). Catalysed by 2-aminoadipate transaminase: UA75_30805.
2-Oxoadipate <=> Glutaryl-CoA. 2-Oxoadipate + CoA + NAD+ <=> Glutaryl-CoA + CO2 + NADH + H+ (R01933, EC 1.2.1.-). Catalysed by dihydrolipoyl dehydrogenase: UA75_06125, UA75_25645.
Glutaryl-CoA <=> Crotonoyl-CoA. Glutaryl-CoA + Electron-transferring flavoprotein <=> Crotonoyl-CoA + Reduced electron-transferring flavoprotein + CO2 (R02488, EC 1.3.8.6). Catalysed by glutaryl-CoA dehydrogenase: UA75_29415.
Deacetylcephalosporin C <=> Cephalosporin C. Cephalosporin C + H2O <=> Deacetylcephalosporin C + Acetate (R03062, EC 3.1.1.41). Catalysed by cephalosporin-C deacetylase: UA75_20520.
Indole <=> L-Tryptophan. L-Serine + Indole <=> L-Tryptophan + H2O (R00674, EC 4.2.1.20). Catalysed by tryptophan synthase alpha chain: UA75_10025; tryptophan synthase beta chain: UA75_10020.
L-Arginine <=> Urea + L-Ornithine. L-Arginine + H2O <=> L-Ornithine + Urea (R00551, EC 3.5.3.1). Catalysed by arginase: UA75_17700.
L-Arginine <=> L-Citrulline. L-Arginine + H2O <=> L-Citrulline + Ammonia (R00552, EC 3.5.3.6). Catalysed by arginine deiminase: UA75_00505.
Propanoyl-CoA <=> (S)-Methylmalonyl-CoA. ATP + Propanoyl-CoA + HCO3- <=> ADP + Orthophosphate + (S)-Methylmalonyl-CoA (R01859, EC 6.4.1.3). Catalysed by acetyl-CoA/propionyl-CoA/long-chain acyl-CoA carboxylase, biotin carboxylase, biotin carboxyl carrier protein: UA75_27530; propionyl-CoA/long-chain acyl-CoA carboxylase carboxyl transferase subunit: UA75_27455; acyl-CoA carboxylase epsilon subunit: UA75_27460.
Prephenate <=> 3-(4-Hydroxyphenyl)pyruvate. Prephenate + NAD+ <=> 3-(4-Hydroxyphenyl)pyruvate + CO2 + NADH + H+ (R01728, EC 1.3.1.12). Catalysed by prephenate dehydrogenase: UA75_00850.
Isocitrate <=> Oxalosuccinate. Isocitrate + NADP+ <=> Oxalosuccinate + NADPH + H+ (R01899, EC 1.1.1.42). Catalysed by isocitrate dehydrogenase: UA75_28105.
Oxalosuccinate <=> 2-Oxoglutarate. Oxalosuccinate <=> 2-Oxoglutarate + CO2 (R00268, EC 1.1.1.42). Catalysed by isocitrate dehydrogenase: UA75_28105.
(S)-Malate <=> Oxaloacetate. (S)-Malate + Quinone <=> Oxaloacetate + Hydroquinone (R00361, EC 1.1.5.4). Catalysed by malate dehydrogenase (quinone): UA75_05545.
(S)-Malate <=> Fumarate. (S)-Malate <=> Fumarate + H2O (R01082, EC 4.2.1.2). Catalysed by fumarate hydratase, class II: UA75_04220.
alpha-D-Glucose 6-phosphate <=> beta-D-Glucose 6-phosphate (R02739, EC 5.3.1.9). Catalysed by glucose-6-phosphate isomerase: UA75_12490.
beta-D-Glucose 6-phosphate <=> D-Glucono-1,5-lactone 6-phosphate. beta-D-Glucose 6-phosphate + NADP+ <=> D-Glucono-1,5-lactone 6-phosphate + NADPH + H+ (R02736, EC 1.1.1.363, 1.1.1.49). Catalysed by glucose-6-phosphate 1-dehydrogenase: UA75_12485.
D-Glucono-1,5-lactone 6-phosphate <=> 6-Phospho-D-gluconate. D-Glucono-1,5-lactone 6-phosphate + H2O <=> 6-Phospho-D-gluconate (R02035, EC 3.1.1.31). Catalysed by 6-phosphogluconolactonase: UA75_12475; 6-phosphogluconolactonase: UA75_20500.
6-Phospho-D-gluconate <=> D-Ribulose 5-phosphate. 6-Phospho-D-gluconate + NADP+ <=> D-Ribulose 5-phosphate + CO2 + NADPH + H+ (R01528, EC 1.1.1.44). Catalysed by 6-phosphogluconate dehydrogenase: UA75_00015, UA75_21775.
6-Phospho-D-gluconate <=> D-Ribulose 5-phosphate. 6-Phospho-D-gluconate + NAD+ <=> D-Ribulose 5-phosphate + CO2 + NADH + H+ (R10221, EC 1.1.1.343). Catalysed by 6-phosphogluconate dehydrogenase: UA75_00015, UA75_21775.
beta-D-Glucose 6-phosphate <=> D-Glucono-1,5-lactone 6-phosphate. beta-D-Glucose 6-phosphate + NAD+ <=> D-Glucono-1,5-lactone 6-phosphate + NADH + H+ (R10907, EC 1.1.1.363). Catalysed by glucose-6-phosphate 1-dehydrogenase: UA75_12485.
alpha-D-Glucose 6-phosphate <=> beta-D-Fructose 6-phosphate (R02740, EC 5.3.1.9). Catalysed by glucose-6-phosphate isomerase: UA75_12490.
alpha-D-Glucose 6-phosphate <=> D-Fructose 6-phosphate (R13199, EC 5.3.1.9). Catalysed by glucose-6-phosphate isomerase: UA75_12490.
D-Glucose 6-phosphate <=> D-Glucose. ATP + D-Glucose <=> ADP + D-Glucose 6-phosphate (R00299, EC 2.7.1.2). Catalysed by glucokinase: UA75_08870, UA75_25420, UA75_30015.
D-Gluconic acid <=> 6-Phospho-D-gluconate. ATP + D-Gluconic acid <=> ADP + 6-Phospho-D-gluconate (R01737, EC 2.7.1.12). Catalysed by gluconokinase: UA75_08760.
D-Glucose 6-phosphate <=> D-Fructose 6-phosphate (R00771, EC 5.3.1.9). Catalysed by glucose-6-phosphate isomerase: UA75_12490.
D-Glucose 6-phosphate <=> 1D-myo-Inositol 3-phosphate (R07324, EC 5.5.1.4). Catalysed by myo-inositol-1-phosphate synthase: UA75_27665, UA75_30495.
1D-myo-Inositol 3-phosphate <=> myo-Inositol. 1D-myo-Inositol 3-phosphate + H2O <=> myo-Inositol + Orthophosphate (R01187, EC 3.1.3.25). Catalysed by myo-inositol-1(or 4)-monophosphatase: UA75_01745, UA75_02550, UA75_08420, UA75_28120.
Starch <=> D-Glucose 1-phosphate. Starch + Orthophosphate <=> Amylose + D-Glucose 1-phosphate (R02111, EC 2.4.1.1). Catalysed by glycogen phosphorylase: UA75_06275; 4-alpha-glucanotransferase: UA75_06705.
Starch <=> Maltose + Dextrin. Starch <=> Dextrin + Maltose (R02112, EC 3.2.1.1). Catalysed by alpha-amylase: UA75_18620; maltose alpha-D-glucosyltransferase / alpha-amylase: UA75_07490.
Maltodextrin <=> Maltose. Maltodextrin + H2O <=> Maltose (R11262, EC 3.2.1.1). Catalysed by alpha-amylase: UA75_18620; maltose alpha-D-glucosyltransferase / alpha-amylase: UA75_07490.
L-Homoserine <=> O-Succinyl-L-homoserine. Succinyl-CoA + L-Homoserine <=> CoA + O-Succinyl-L-homoserine (R01777, EC 2.3.1.46). Catalysed by homoserine O-acetyltransferase/O-succinyltransferase: UA75_23725.
O-Succinyl-L-homoserine <=> Succinate + L-Cystathionine. O-Succinyl-L-homoserine + L-Cysteine <=> L-Cystathionine + Succinate (R03260, EC 2.5.1.48). Catalysed by cystathionine gamma-synthase: UA75_03960.
Succinate <=> Succinyl-CoA. ATP + Succinate + CoA <=> ADP + Orthophosphate + Succinyl-CoA (R00405, EC 6.2.1.5). Catalysed by succinyl-CoA synthetase alpha subunit: UA75_28215; succinyl-CoA synthetase beta subunit: UA75_28220.
Succinate <=> Fumarate. Quinone + Succinate <=> Hydroquinone + Fumarate (R02164, EC 1.3.5.1). Catalysed by succinate dehydrogenase flavoprotein subunit: UA75_28050; succinate dehydrogenase iron-sulfur subunit: UA75_28055; succinate dehydrogenase cytochrome b subunit: UA75_28040; succinate dehydrogenase membrane anchor subunit: UA75_28045.
L-Threonine <=> Glycine. L-Threonine <=> Glycine + Acetaldehyde (R00751, EC 4.1.2.48). Catalysed by threonine aldolase: UA75_29860.
L-Threonine <=> 2-Oxobutanoate. L-Threonine <=> 2-Oxobutanoate + Ammonia (R00996, EC 4.3.1.19). Catalysed by threonine dehydratase: UA75_04085, UA75_16650, UA75_26690.
dTDP-3-amino-2,3,6-trideoxy-4-keto-D-glucose <=> dTDP-3-amino-2,3,6-trideoxy-C-methyl-D-erythro-hexopyranos-4-ulose. dTDP-3-amino-2,3,6-trideoxy-4-keto-D-glucose + S-Adenosyl-L-methionine <=> dTDP-3-amino-2,3,6-trideoxy-C-methyl-D-erythro-hexopyranos-4-ulose + S-Adenosyl-L-homocysteine (R06627). Catalysed by methylation protein EvaC: UA75_05805.
dTDP-3-amino-2,3,6-trideoxy-C-methyl-D-erythro-hexopyranos-4-ulose <=> dTDP-L-4-oxovancosamine (R06628, EC 5.1.3.-). Catalysed by 5-epimerase: UA75_05670, UA75_16855.
dTDP-3-amino-2,3,6-trideoxy-4-keto-D-glucose <=> dTDP-3-amino-4-oxo-2,3,6-trideoxy-L-allose (R11138). Catalysed by 5-epimerase: UA75_05670, UA75_16855.
dTDP-glucose <=> dTDP-D-glucuronate. dTDP-glucose + 2 NAD+ + H2O <=> dTDP-D-glucuronate + 2 NADH + 2 H+ (R11471, EC 1.1.1.-). Catalysed by dTDP-alpha-D-glucose dehydrogenase: UA75_17995.
dTDP-D-glucuronate <=> dTDP-4-oxo-alpha-D-xylose. dTDP-D-glucuronate + NAD+ <=> dTDP-4-oxo-alpha-D-xylose + CO2 + NADH + H+ (R11472, EC 1.1.1.-). Catalysed by dTDP-alpha-D-glucuronic acid decarboxylase: UA75_18075.
dTDP-4-oxo-alpha-D-xylose <=> dTDP-3-methyl-4-oxo-alpha-D-ribopyranose (R11466, EC 2.1.1.-). Catalysed by C-methyltransferase: UA75_17985.
dTDP-3-methyl-4-oxo-alpha-D-ribopyranose <=> dTDP-madurosamine (R11467). Catalysed by aminotransferase: UA75_17990.
dTDP-4-oxo-2-deoxy-alpha-D-pentos-2-ene <=> dTDP-4-oxo-2-deoxy-beta-L-xylose. dTDP-4-oxo-2-deoxy-alpha-D-pentos-2-ene + NADPH + H+ <=> dTDP-4-oxo-2-deoxy-beta-L-xylose + NADP+ (R11474, EC 1.1.1.-). Catalysed by NDP-hexose C3-ketoreductase / dTDP-4-oxo-2-deoxy-alpha-D-pentos-2-ene 2,3-reductase: UA75_16850.
Penicillin <=> Penicilloic acid. Penicillin + H2O <=> Penicilloic acid (R06363, EC 3.5.2.6). Catalysed by beta-lactamase class A: UA75_19820.
Fe-coproporphyrin III <=> Coproporphyrin III. Fe-coproporphyrin III + 2 H+ <=> Coproporphyrin III + Fe2+ (R11329, EC 4.99.1.9). Catalysed by protoporphyrin/coproporphyrin ferrochelatase: UA75_11625.
Aminofructose 6-phosphate <=> Iminoerythrose 4-phosphate. Aminofructose 6-phosphate + D-Ribose 5-phosphate <=> Iminoerythrose 4-phosphate + Sedoheptulose 7-phosphate (R06590, EC 2.2.1.1). Catalysed by transketolase: UA75_12500, UA75_19150.
AMP <=> ADP. ATP + AMP <=> 2 ADP (R00127, EC 2.7.4.3). Catalysed by adenylate kinase: UA75_03190.
IMP <=> 1-(5'-Phosphoribosyl)-5-formamido-4-imidazolecarboxamide. IMP + H2O <=> 1-(5'-Phosphoribosyl)-5-formamido-4-imidazolecarboxamide (R01127, EC 3.5.4.10). Catalysed by phosphoribosylaminoimidazolecarboxamide formyltransferase / IMP cyclohydrolase: UA75_28195.
IMP <=> Xanthosine 5'-phosphate. IMP + NAD+ + H2O <=> Xanthosine 5'-phosphate + NADH + H+ (R01130, EC 1.1.1.205). Catalysed by IMP dehydrogenase: UA75_28410, UA75_28415.
Xanthosine 5'-phosphate <=> Xanthine. Xanthosine 5'-phosphate + Diphosphate <=> Xanthine + 5-Phospho-alpha-D-ribose 1-diphosphate (R02142, EC 2.4.2.8). Catalysed by hypoxanthine phosphoribosyltransferase: UA75_01540.
Xanthosine 5'-phosphate <=> Xanthosine. Xanthosine 5'-phosphate + H2O <=> Xanthosine + Orthophosphate (R02719, EC 3.1.3.5). Catalysed by 5'-nucleotidase: UA75_28930; 5'/3'-nucleotidase: UA75_23990; 5'-nucleotidase / UDP-sugar diphosphatase: UA75_05095.
Xanthosine <=> Xanthine. Xanthosine + Orthophosphate <=> Xanthine + alpha-D-Ribose 1-phosphate (R02297, EC 2.4.2.1). Catalysed by purine-nucleoside phosphorylase: UA75_27805.
Sulfate <=> Adenylyl sulfate. ATP + Sulfate <=> Diphosphate + Adenylyl sulfate (R00529, EC 2.7.7.4). Catalysed by sulfate adenylyltransferase subunit 1: UA75_25125; sulfate adenylyltransferase subunit 2: UA75_25120.
L-Asparagine <=> L-Aspartate. ATP + L-Aspartate + L-Glutamine + H2O <=> AMP + Diphosphate + L-Asparagine + L-Glutamate (R00578, EC 6.3.5.4). Catalysed by asparagine synthase (glutamine-hydrolysing): UA75_07670, UA75_11060, UA75_25530.
Ethanol <=> Acetaldehyde. Ethanol + NADP+ <=> Acetaldehyde + NADPH + H+ (R00746, EC 1.1.1.2). Catalysed by alcohol dehydrogenase (NADP+): UA75_25905.
5-Phosphoribosylamine <=> 5-Phospho-alpha-D-ribose 1-diphosphate. 5-Phosphoribosylamine + Diphosphate + L-Glutamate <=> L-Glutamine + 5-Phospho-alpha-D-ribose 1-diphosphate + H2O (R01072, EC 2.4.2.14). Catalysed by amidophosphoribosyltransferase: UA75_29750.
L-Leucine <=> 4-Methyl-2-oxopentanoate. L-Leucine + 2-Oxoglutarate <=> 4-Methyl-2-oxopentanoate + L-Glutamate (R01090, EC 2.6.1.42). Catalysed by branched-chain amino acid aminotransferase: UA75_16645, UA75_25620.
Butanoyl-CoA <=> Crotonoyl-CoA. Butanoyl-CoA + FAD <=> FADH2 + Crotonoyl-CoA (R01175, EC 1.3.8.7). Catalysed by acyl-CoA dehydrogenase: UA75_13565.
alpha-D-Glucose <=> beta-D-Glucose (R01602, EC 5.1.3.3). Catalysed by aldose 1-epimerase: UA75_28775.
beta-D-Glucose <=> beta-D-Glucose 6-phosphate. ATP + beta-D-Glucose <=> ADP + beta-D-Glucose 6-phosphate (R01600, EC 2.7.1.2). Catalysed by glucokinase: UA75_08870, UA75_25420, UA75_30015.
beta-D-Glucose <=> beta-D-Glucose 6-phosphate. Polyphosphate + beta-D-Glucose <=> Polyphosphate + beta-D-Glucose 6-phosphate (R02187, EC 2.7.1.63). Catalysed by polyphosphate glucokinase: UA75_08415.
Apo-[acyl-carrier protein] <=> Acyl-carrier protein. CoA + Apo-[acyl-carrier protein] <=> Adenosine 3',5'-bisphosphate + Acyl-carrier protein (R01625, EC 2.7.8.7). Catalysed by holo-[acyl-carrier protein] synthase: UA75_28520; enterobactin synthetase component D / holo-[acyl-carrier protein] synthase: UA75_15030.
alpha-D-Glucose <=> alpha-D-Glucose 6-phosphate. ATP + alpha-D-Glucose <=> ADP + alpha-D-Glucose 6-phosphate (R01786, EC 2.7.1.2). Catalysed by glucokinase: UA75_08870, UA75_25420, UA75_30015.
alpha-D-Glucose <=> alpha-D-Glucose 6-phosphate. Polyphosphate + alpha-D-Glucose <=> Polyphosphate + alpha-D-Glucose 6-phosphate (R02189, EC 2.7.1.63). Catalysed by polyphosphate glucokinase: UA75_08415.
N-Acetylornithine <=> N-Acetyl-L-glutamate 5-semialdehyde. N-Acetylornithine + 2-Oxoglutarate <=> N-Acetyl-L-glutamate 5-semialdehyde + L-Glutamate (R02283, EC 2.6.1.11). Catalysed by acetylornithine/N-succinyldiaminopimelate aminotransferase: UA75_22095.
Prunasin <=> Mandelonitrile. Prunasin + H2O <=> Mandelonitrile + D-Glucose (R02558, EC 3.2.1.21). Catalysed by beta-glucosidase: UA75_07315; beta-glucosidase: UA75_06755, UA75_11895, UA75_21550, UA75_24100.
Long-chain alcohol <=> Wax ester. Long-chain acyl-CoA + Long-chain alcohol <=> CoA + Wax ester (R13459, EC 2.3.1.75). Catalysed by wax synthase / diacylglycerol O-acyltransferase: UA75_27080.
(R,R)-Butane-2,3-diol <=> (R)-Acetoin. (R,R)-Butane-2,3-diol + NAD+ <=> (R)-Acetoin + NADH + H+ (R02946, EC 1.1.1.4). Catalysed by (R,R)-butanediol dehydrogenase / meso-butanediol dehydrogenase / diacetyl reductase: UA75_15100.
Prunasin <=> Amygdalin. Prunasin + D-Glucose <=> Amygdalin + H2O (R02985, EC 3.2.1.21). Catalysed by beta-glucosidase: UA75_07315; beta-glucosidase: UA75_06755, UA75_11895, UA75_21550, UA75_24100.
(S)-3-Hydroxybutanoyl-CoA <=> Crotonoyl-CoA. (S)-3-Hydroxybutanoyl-CoA <=> Crotonoyl-CoA + H2O (R03026, EC 4.2.1.17). Catalysed by enoyl-CoA hydratase: UA75_06365.
(S)-2-Methylbutanoyl-CoA <=> 2-Methylbut-2-enoyl-CoA. (S)-2-Methylbutanoyl-CoA + Acceptor <=> 2-Methylbut-2-enoyl-CoA + Reduced acceptor (R03172, EC 1.3.8.5, 1.3.8.7). Catalysed by acyl-CoA dehydrogenase: UA75_13565; short-chain 2-methylacyl-CoA dehydrogenase: UA75_26745.
Links (S)-2-Methylbutanoyl-CoA and CoA. (S)-2-Methylbutanoyl-CoA + Enzyme N6-(dihydrolipoyl)lysine <=> CoA + [Dihydrolipoyllysine-residue (2-methylpropanoyl)transferase] S-(2-methylbutanoyl)dihydrolipoyllysine (R03174, EC 2.3.1.168). Catalysed by 2-oxoisovalerate dehydrogenase E2 component (dihydrolipoyl transacylase): UA75_30460.
5-Phosphoribosylamine <=> 5'-Phosphoribosylglycinamide. ATP + 5-Phosphoribosylamine + Glycine <=> ADP + Orthophosphate + 5'-Phosphoribosylglycinamide (R04144, EC 6.3.4.13). Catalysed by phosphoribosylamine---glycine ligase: UA75_29885.
5'-Phosphoribosylglycinamide <=> 5'-Phosphoribosyl-N-formylglycinamide. 10-Formyltetrahydrofolate + 5'-Phosphoribosylglycinamide <=> Tetrahydrofolate + 5'-Phosphoribosyl-N-formylglycinamide (R04325, EC 2.1.2.2). Catalysed by phosphoribosylglycinamide formyltransferase 1: UA75_28200.
5'-Phosphoribosyl-N-formylglycinamide <=> 2-(Formamido)-N1-(5'-phosphoribosyl)acetamidine. ATP + 5'-Phosphoribosyl-N-formylglycinamide + L-Glutamine + H2O <=> ADP + Orthophosphate + 2-(Formamido)-N1-(5'-phosphoribosyl)acetamidine + L-Glutamate (R04463, EC 6.3.5.3). Catalysed by phosphoribosylformylglycinamidine synthase subunit PurS: UA75_29790; phosphoribosylformylglycinamidine synthase subunit PurQ / glutaminase: UA75_29785; phosphoribosylformylglycinamidine synthase subunit PurL: UA75_29780.
2-(Formamido)-N1-(5'-phosphoribosyl)acetamidine <=> Aminoimidazole ribotide. ATP + 2-(Formamido)-N1-(5'-phosphoribosyl)acetamidine <=> ADP + Orthophosphate + Aminoimidazole ribotide (R04208, EC 6.3.3.1). Catalysed by phosphoribosylformylglycinamidine cyclo-ligase: UA75_29745.
Aminoimidazole ribotide <=> 5-Carboxyamino-1-(5-phospho-D-ribosyl)imidazole. ATP + Aminoimidazole ribotide + HCO3- <=> ADP + Orthophosphate + 5-Carboxyamino-1-(5-phospho-D-ribosyl)imidazole (R07404, EC 6.3.4.18). Catalysed by 5-(carboxyamino)imidazole ribonucleotide synthase: UA75_27365.
5-Carboxyamino-1-(5-phospho-D-ribosyl)imidazole <=> 1-(5-Phospho-D-ribosyl)-5-amino-4-imidazolecarboxylate (R07405, EC 5.4.99.18). Catalysed by 5-(carboxyamino)imidazole ribonucleotide mutase: UA75_27360.
1-(5-Phospho-D-ribosyl)-5-amino-4-imidazolecarboxylate <=> 1-(5'-Phosphoribosyl)-5-amino-4-(N-succinocarboxamide)-imidazole. ATP + 1-(5-Phospho-D-ribosyl)-5-amino-4-imidazolecarboxylate + L-Aspartate <=> ADP + Orthophosphate + 1-(5'-Phosphoribosyl)-5-amino-4-(N-succinocarboxamide)-imidazole (R04591, EC 6.3.2.6). Catalysed by phosphoribosylaminoimidazole-succinocarboxamide synthase: UA75_27345.
1-(5'-Phosphoribosyl)-5-amino-4-(N-succinocarboxamide)-imidazole <=> 1-(5'-Phosphoribosyl)-5-amino-4-imidazolecarboxamide. 1-(5'-Phosphoribosyl)-5-amino-4-(N-succinocarboxamide)-imidazole <=> Fumarate + 1-(5'-Phosphoribosyl)-5-amino-4-imidazolecarboxamide (R04559, EC 4.3.2.2). Catalysed by adenylosuccinate lyase: UA75_29815.
1-(5'-Phosphoribosyl)-5-amino-4-imidazolecarboxamide <=> 1-(5'-Phosphoribosyl)-5-formamido-4-imidazolecarboxamide. 10-Formyltetrahydrofolate + 1-(5'-Phosphoribosyl)-5-amino-4-imidazolecarboxamide <=> Tetrahydrofolate + 1-(5'-Phosphoribosyl)-5-formamido-4-imidazolecarboxamide (R04560, EC 2.1.2.3). Catalysed by phosphoribosylaminoimidazolecarboxamide formyltransferase / IMP cyclohydrolase: UA75_28195.
(2S,3S)-3-Hydroxy-2-methylbutanoyl-CoA <=> 2-Methylbut-2-enoyl-CoA. (2S,3S)-3-Hydroxy-2-methylbutanoyl-CoA <=> 2-Methylbut-2-enoyl-CoA + H2O (R04204, EC 4.2.1.17). Catalysed by enoyl-CoA hydratase: UA75_06365.
2-Octaprenyl-6-methoxy-1,4-benzoquinone <=> 2-Octaprenyl-3-methyl-6-methoxy-1,4-benzoquinone. 2-Octaprenyl-6-methoxy-1,4-benzoquinone + S-Adenosyl-L-methionine <=> 2-Octaprenyl-3-methyl-6-methoxy-1,4-benzoquinone + S-Adenosyl-L-homocysteine (R04990). Catalysed by demethylmenaquinone methyltransferase / 2-methoxy-6-polyprenyl-1,4-benzoquinol methylase: UA75_02555.
2-Octaprenyl-3-methyl-5-hydroxy-6-methoxy-1,4-benzoquinone <=> Ubiquinone-8. 2-Octaprenyl-3-methyl-5-hydroxy-6-methoxy-1,4-benzoquinone + S-Adenosyl-L-methionine <=> Ubiquinone-8 + S-Adenosyl-L-homocysteine (R05614, EC 2.1.1.64). Catalysed by 2-polyprenyl-6-hydroxyphenyl methylase / 3-demethylubiquinone-9 3-methyltransferase: UA75_12820.
3,5-Dihydroxy-phenylglycine <=> 3,5-Dihydroxyphenylglyoxylate. 3,5-Dihydroxy-phenylglycine + 2-Oxoglutarate <=> 3,5-Dihydroxyphenylglyoxylate + L-Glutamate (R06634, EC 2.6.1.103). Catalysed by (S)-3,5-dihydroxyphenylglycine transaminase: UA75_15375.
Diplopterol <=> Squalene. Squalene + H2O <=> Diplopterol (R07323, EC 4.2.1.129). Catalysed by squalene-hopene/tetraprenyl-beta-curcumene cyclase: UA75_12830.
Butanoyl-CoA <=> Crotonoyl-CoA. Butanoyl-CoA + NADP+ <=> Crotonoyl-CoA + NADPH + H+ (R09738, EC 1.3.1.86). Catalysed by crotonyl-CoA reductase: UA75_17085, UA75_17830.
meso-2,3-Butanediol <=> (S)-Acetoin. meso-2,3-Butanediol + NAD+ <=> (S)-Acetoin + NADH + H+ (R10504, EC 1.1.1.-). Catalysed by (R,R)-butanediol dehydrogenase / meso-butanediol dehydrogenase / diacetyl reductase: UA75_15100.
Very-long-chain acyl-CoA <=> Very-long-chain alpha-carboxyacyl-CoA. ATP + Very-long-chain acyl-CoA + HCO3- <=> ADP + Orthophosphate + Very-long-chain alpha-carboxyacyl-CoA (R13256, EC 6.4.1.-). Catalysed by acetyl-CoA/propionyl-CoA/long-chain acyl-CoA carboxylase, biotin carboxylase, biotin carboxyl carrier protein: UA75_27530; propionyl-CoA/long-chain acyl-CoA carboxylase carboxyl transferase subunit: UA75_27455; acyl-CoA carboxylase epsilon subunit: UA75_27460.
Bilirubin <=> Biliverdin. Bilirubin + Oxidised coenzyme F420-(gamma-Glu)n <=> Biliverdin + Reduced coenzyme F420-(gamma-Glu)n (R12481, EC 1.3.98.-). Catalysed by F420H(2)-dependent biliverdin reductase: UA75_23740.
Links Very-long-chain acyl-[acyl-carrier protein] and Very-long-chain trans-2-enoyl-[acyl-carrier protein]. Very-long-chain acyl-[acyl-carrier protein] + NAD+ <=> Very-long-chain trans-2-enoyl-[acyl-carrier protein] + NADH + H+ (R13265, EC 1.3.1.118). Catalysed by meromycolic acid enoyl-[acyl-carrier protein] reductase: UA75_11620.
UDP-glucose <=> D-Glucose 1-phosphate. UTP + D-Glucose 1-phosphate <=> Diphosphate + UDP-glucose (R00289, EC 2.7.7.9). Catalysed by UTP--glucose-1-phosphate uridylyltransferase: UA75_02125, UA75_03365.
UDP-glucose <=> Amylose. UDP-glucose + Amylose <=> UDP + Amylose (R00292, EC 2.4.1.11). Catalysed by glycogen synthase: UA75_06385.
D-Fructose <=> D-Fructose 6-phosphate. ATP + D-Fructose <=> ADP + D-Fructose 6-phosphate (R00760, EC 2.7.1.4). Catalysed by fructokinase: UA75_28765.
Sucrose <=> D-Fructose. Sucrose + H2O <=> D-Fructose + D-Glucose (R00801, EC 3.2.1.20). Catalysed by alpha-glucosidase: UA75_07865, UA75_18570.
UDP-glucose <=> alpha,alpha'-Trehalose 6-phosphate. UDP-glucose + alpha-D-Glucose 6-phosphate <=> UDP + alpha,alpha'-Trehalose 6-phosphate (R02737, EC 2.4.1.15). Catalysed by trehalose 6-phosphate synthase: UA75_01810.
(S)-3-Methyl-2-oxopentanoic acid + Enzyme N6-(lipoyl)lysine <=> [Dihydrolipoyllysine-residue (2-methylpropanoyl)transferase] S-(2-methylbutanoyl)dihydrolipoyllysine + CO2 (R04225, EC 1.2.4.4). Catalysed by 2-oxoisovalerate dehydrogenase E1 component subunit alpha: UA75_30450; 2-oxoisovalerate dehydrogenase E1 component subunit beta: UA75_30455; 2-oxoisovalerate dehydrogenase E1 component: UA75_21855.
Prephytoene diphosphate <=> all-trans-Phytoene + Diphosphate (R07270, EC 2.5.1.32). Catalysed by 15-cis-phytoene synthase: UA75_10125, UA75_19170.
Enzyme N6-(dihydrolipoyl)lysine + NAD+ <=> Enzyme N6-(lipoyl)lysine + NADH + H+ (R07618, EC 1.8.1.4). Catalysed by dihydrolipoyl dehydrogenase: UA75_06125, UA75_25645.
Long-chain acyl-[acyl-carrier protein] + NAD+ <=> Long-chain trans-2-enoyl-[acyl-carrier protein] + NADH + H+ (R13261, EC 1.3.1.118). Catalysed by meromycolic acid enoyl-[acyl-carrier protein] reductase: UA75_11620.

Other genes on the map
UA75_21735: nitric oxide synthase, oxygenase domain [K00491; EC 1.14.14.47]
UA75_30065: nitric oxide synthase, oxygenase domain [K00491; EC 1.14.14.47]
UA75_16660: lysine/ornithine N-monooxygenase [K10531; EC 1.14.13.195, 1.14.13.196]
UA75_19080: putative DUF1702 family protein [K21160]
UA75_19100: putative DUF1702 family protein [K21161]
UA75_19095: hypothetical protein [K21162]
UA75_19090: hypothetical protein [K21163]
UA75_19085: cytochrome P450 [K21164]
UA75_19105: hypothetical protein [K21165]
UA75_19110: choline dehydrogenase-like flavoprotein [K21166]
UA75_19055: putative TIGR03084 family protein [K21167]

This pathway is Biosynthesis of secondary metabolites - Actinoalloteichus sp. GBA129-24.
KEGG pathway acti01110

Modules complete in this genome
Valine/isoleucine biosynthesis, pyruvate => valine / 2-oxobutanoate => isoleucine (M00019)
C10-C20 isoprenoid biosynthesis, bacteria (M00364)
C10-C20 isoprenoid biosynthesis, archaea (M00365)
Histidine biosynthesis, PRPP => histidine (M00026)
Glyoxylate cycle (M00012)
Pantothenate biosynthesis, valine/L-aspartate => pantothenate (M00119)
Threonine biosynthesis, aspartate => homoserine => threonine (M00018)
C5 isoprenoid biosynthesis, non-mevalonate pathway (M00096)
Lycopene biosynthesis, geranylgeranyl-PP => lycopene (M00097)
Nocardicin A biosynthesis, L-pHPG + arginine + serine => nocardicin A (M00736)
Leucine biosynthesis, 2-oxoisovalerate => 2-oxoisocaproate (M00432)
9-membered enediyne core biosynthesis, malonyl-CoA => 3-hydroxyhexadeca-4,6,8,10,12,14-hexaenoyl-ACP => 9-membered enediyne core (M00824)
3,6-Dimethylsalicylyl-CoA biosynthesis, malonyl-CoA => 6-methylsalicylate => 3,6-dimethylsalicylyl-CoA (M00829)
Siroheme biosynthesis, glutamyl-tRNA => siroheme (M00846)
dTDP-L-Rha biosynthesis, Glc-1P => dTDP-L-Rha (M00793)
Ornithine-ammonia cycle (M00978)

Related pathways
Glycolysis / Gluconeogenesis; Citrate cycle (TCA cycle); Pentose phosphate pathway; Ascorbate and aldarate metabolism; Mycolic acid biosynthesis; Ubiquinone and other terpenoid-quinone biosynthesis; Arginine biosynthesis; Purine metabolism; Alanine, aspartate and glutamate metabolism; Glycine, serine and threonine metabolism; Monobactam biosynthesis; Cysteine and methionine metabolism; Valine, leucine and isoleucine degradation; Valine, leucine and isoleucine biosynthesis; Lysine biosynthesis; Penicillin and cephalosporin biosynthesis; Carbapenem biosynthesis; Histidine metabolism; Tryptophan metabolism; Phenylalanine, tyrosine and tryptophan biosynthesis; Novobiocin biosynthesis; Cyanoamino acid metabolism; Starch and sucrose metabolism; Streptomycin biosynthesis; Polyketide sugar unit biosynthesis; Acarbose and validamycin biosynthesis; Glycerophospholipid metabolism; alpha-Linolenic acid metabolism; Glyoxylate and dicarboxylate metabolism; Butanoate metabolism; Riboflavin metabolism; Pantothenate and CoA biosynthesis; Porphyrin metabolism; Terpenoid backbone biosynthesis; Carotenoid biosynthesis; Sesquiterpenoid and triterpenoid biosynthesis; Biosynthesis of various antibiotics; Biosynthesis of various plant secondary metabolites; Biosynthesis of ansamycins; Type I polyketide structures; Biosynthesis of siderophore group nonribosomal peptides; Biosynthesis of vancomycin group antibiotics; Biosynthesis of type II polyketide backbone; Biosynthesis of enediyne antibiotics
